Retinol metabolism in Homo sapiens
Subsystem of blankName (saracardoso/Metabolic_Models), a genome-scale metabolic model of Homo sapiens. It holds 63 reactions and 99 genes.

reaction | equation | compartment | EC | gene rule | PMID
MAR06632 | NADP+ + retinol → H+ + NADPH + retinal | endoplasmic reticulum | 1.1.1.300 | RDH11 or DHRS9 or RDH8 or RDH10 or RDH12 or DHRS3 | -
MAR06647 | H2O + NAD+ + retinal → 2 H+ + NADH + retinoate | endoplasmic reticulum | 1.2.1.36 | ALDH1A2 or ALDH1A1 | -
MAR06658 | H+ + NADPH + O2 + retinoate → 18-hydroxy-all-trans-retinoate + H2O + NADP+ | endoplasmic reticulum | 1.14.14.1 | CYP3A43 or CYP2D6 or CYP3A5 or CYP2C18 or CYP2E1 or CYP2J2 or CYP19A1 or CYP1B1 or CYP2C9 or CYP2C8 or CYP1A1 or CYP1A2 or CYP4B1 or CYP2U1 or CYP3A4 or CYP3A7 or CYP2C19 or CYP2S1 or CYP4F11 or CYP4Z1 or CYP4F12 or CYP4X1 or CYP4F8 or CYP2B6 or CYP2F1 or CYP2A13 or CYP2A7 or CYP2A6 | 12091498, 10823918
MAR06701 | H+ + NADPH + O2 + retinoate → 4-hydroxy-all-trans-retinoate + H2O + NADP+ | endoplasmic reticulum | 1.14.-.- | CYP26A1 | -
MAR06703 | 4-hydroxy-all-trans-retinoate + H+ + NADPH + O2 → 4-oxo-all-trans-retinoate + 2 H2O + NADP+ | endoplasmic reticulum | 1.14.-.- | CYP26B1 | -
MAR08713 | retinoate + UDP-glucuronate → retinoyl-glucuronide + UDP | endoplasmic reticulum | 2.4.1.17 | UGT1A1 or UGT1A8 or UGT1A10 | -
MAR06649 | H+ + NADPH + O2 + retinal → 4-OH-retinal + H2O + NADP+ | endoplasmic reticulum | 1.14.14.1 | CYP1A2 | 9647871
MAR06650 | retinal → 9-cis-retinal | endoplasmic reticulum | - | RBP2 or RBP1 | 9647871
MAR06652 | 9-cis-retinal + H2O + NAD+ ⇌ 9-cis-retinoate + 2 H+ + NADH | endoplasmic reticulum | 1.2.1.36 | ALDH1A2 or ALDH1A1 | 11007799, 11279029, 10559215
MAR06660 | 9-cis-retinoate → retinoate | endoplasmic reticulum | - | - | 9647871 Closed in the default model.
MAR06665 | 9-cis-retinoate + NADPH + O2 → 4-oxo-9-cis-retinoate + H+ + H2O + NADP+ | endoplasmic reticulum | 1.14.-.- | CYP26B1 | 12091498, 10823918
MAR06669 | 4-oxo-9-cis-retinoate + UDP-glucuronate → 4-oxo-9-cis-retinoyl-beta-glucuronide + UDP | endoplasmic reticulum | 2.4.1.17 | UGT2B10 or UGT2A3 or UGT2B28 or UGT3A1 or UGT2B4 or UGT1A6 or UGT3A2 or UGT2B7 or UGT2A1 or UGT2B15 or UGT2B17 or UGT2B11 or UGT1A5 or UGT1A9 or UGT1A1 or UGT1A8 or UGT1A10 or UGT1A3 or UGT1A7 or UGT1A4 | 8295481
MAR06654 | 9-cis-retinal + H+ + NADPH + O2 → 4-OH-9-cis-retinal + H2O + NADP+ | endoplasmic reticulum | 1.14.14.1 | CYP1A2 | 9647871
MAR06656 | 4-OH-9-cis-retinal + H+ + NADPH + O2 → 4-oxo-9-cis-retinal + 2 H2O + NADP+ | endoplasmic reticulum | 1.14.14.1 | CYP1A2 | -
MAR06673 | 13-cis-retinal ⇌ retinal | endoplasmic reticulum | - | - | 9647871
MAR06633 | NAD+ + retinol → H+ + NADH + retinal | endoplasmic reticulum | 1.1.1.1, 1.1.1.105 | HSD17B6 or RDH5 or ADHFE1 or SDR16C5 or ADH6 or ADH1A or ADH7 or ADH1B or ADH5 or ADH4 or ADH1C | - Closed in the default model.
MAR06636 | H2O + retinyl-ester → H+ + retinol + fatty acid pool | cytosol | 3.1.1.1, 3.1.1.3 | PNPLA4 or LIPE or PNPLA3 or LIPG or AADAC or DAGLA or RBP4 or CES5A or DAGLB or LIPC or CEL or CES3 or CES2 or PNLIP or PNPLA2 or LIPF or PNLIPRP1 or CES1 or PNLIPRP3 or PNLIPRP2 | - Closed in the default model.
MAR06630 | NADP+ + retinol → H+ + NADPH + retinal | cytosol | 1.1.1.300 | RDH11 or DHRS9 or RDH8 or RDH10 or RDH12 or DHRS3 | - Closed in the default model.
MAR06646 | H2O + NAD+ + retinal → 2 H+ + NADH + retinoate | cytosol | 1.2.1.36 | ALDH1A2 or ALDH1A1 | - Closed in the default model.
MAR06657 | H+ + NADPH + O2 + retinoate → 18-hydroxy-all-trans-retinoate + H2O + NADP+ | cytosol | 1.14.14.1 | CYP3A43 or CYP2D6 or CYP3A5 or CYP2C18 or CYP2E1 or CYP2J2 or CYP19A1 or CYP1B1 or CYP2C9 or CYP2C8 or CYP1A1 or CYP1A2 or CYP4B1 or CYP2U1 or CYP3A4 or CYP3A7 or CYP2C19 or CYP2S1 or CYP4F11 or CYP4Z1 or CYP4F12 or CYP4X1 or CYP4F8 or CYP2B6 or CYP2F1 or CYP2A13 or CYP2A7 or CYP2A6 | 12091498, 10823918
MAR06700 | H+ + NADPH + O2 + retinoate → 4-hydroxy-all-trans-retinoate + H2O + NADP+ | cytosol | 1.14.-.- | CYP26A1 | -
MAR06702 | 4-hydroxy-all-trans-retinoate + H+ + NADPH + O2 → 4-oxo-all-trans-retinoate + 2 H2O + NADP+ | cytosol | 1.14.-.- | CYP26B1 | -
MAR08698 | 2 H+ + NADPH + retinoate → H2O + NADP+ + retinal | cytosol | - | - | - Closed in the default model.
MAR06648 | H+ + NADPH + O2 + retinal → 4-OH-retinal + H2O + NADP+ | cytosol | 1.14.14.1 | CYP1A2 | 9647871
MAR06651 | retinal → 11-cis-retinal | cytosol | - | RBP2 or RBP1 | -
MAR06638 | 11-cis-retinal + H+ + NADH → 11-cis-retinol + NAD+ | cytosol | 1.1.1.105 | HSD17B6 or RDH5 or RDH16 or RLBP1 or DHRS4 or SDR16C5 or DHRS4L2 or RBP3 | - Closed in the default model.
MAR08711 | 11-cis-retinol ⇌ retinol | cytosol | - | - | -
MAR06631 | NAD+ + retinol → H+ + NADH + retinal | cytosol | 1.1.1.1, 1.1.1.105 | HSD17B6 or RDH5 or ADHFE1 or SDR16C5 or ADH6 or ADH1A or ADH7 or ADH1B or ADH5 or ADH4 or ADH1C | -
MAR06690 | APE + H+ + H2O ⇌ PE-LD pool + retinal | cytosol | - | - | -
MAR06691 | A2PE-H2 + H2O ⇌ APE + H+ + retinal | cytosol | - | - | -
MAR06634 | NADPH + O2 + retinol → 4-oxoretinol + H+ + H2O + NADP+ | cytosol | 1.14.-.- | CYP26A1 | -
MAR06641 | H+ + NADPH + O2 + retinol → 4-hydroxyvitamin A1 + H2O + NADP+ | cytosol | 1.14.-.- | CYP26B1 | 9581846
MAR06643 | retinol → 9-cis-retinol | cytosol | - | RBP2 or RBP1 | -
MAR06645 | retinol → 13-cis-retinol | cytosol | - | RBP2 or RBP1 | -
MAR08710 | 13-cis-retinal + H+ + NADH ⇌ 13-cis-retinol + NAD+ | cytosol | 1.1.1.315 | RDH5 | -
MAR08709 | 11-cis-retinal + H+ + NADPH → 11-cis-retinol + NADP+ | cytosol | 1.1.1.105 | HSD17B6 or RDH5 or RDH16 or RLBP1 or DHRS4 or SDR16C5 or DHRS4L2 or RBP3 | - Closed in the default model.
MAR08700 | H+ + NADPH + O2 + retinoate → 4-hydroxyretinoic acid + H2O + NADP+ | cytosol | - | CYP2J2 or CYP2C9 or CYP2C8 | - Closed in the default model.
MAR06637 | H2O + retinyl-ester → 11-cis-retinol + H+ + fatty acid pool | cytosol | 3.1.1.64 | RPE65 | -
MAR06642 | H+ + NADPH + O2 + retinol → 4-hydroxyvitamin A1 + H2O + NADP+ | endoplasmic reticulum | 1.14.-.- | CYP26B1 | 9581846
MAR06644 | 9-cis-retinal + H+ + NADH → 9-cis-retinol + NAD+ | cytosol | 1.1.1.105 | HSD17B6 or RDH5 or RDH16 or RLBP1 or DHRS4 or SDR16C5 or DHRS4L2 or RBP3 | - Closed in the default model.
MAR06653 | 9-cis-retinal + H+ + NADPH + O2 → 4-OH-9-cis-retinal + H2O + NADP+ | cytosol | 1.14.14.1 | CYP1A2 | 9647871 Closed in the default model.
MAR06655 | 4-OH-9-cis-retinal + H+ + NADPH + O2 → 4-oxo-9-cis-retinal + 2 H2O + NADP+ | cytosol | 1.14.14.1 | CYP1A2 | -
MAR06659 | 9-cis-retinoate → retinoate | cytosol | - | - | 9647871 Closed in the default model.
MAR06664 | 9-cis-retinoate + NADPH + O2 → 4-oxo-9-cis-retinoate + H+ + H2O + NADP+ | cytosol | 1.14.-.- | CYP26B1 | 12091498, 10823918
MAR06668 | 4-oxo-9-cis-retinoate + UDP-glucuronate ⇌ 4-oxo-9-cis-retinoyl-beta-glucuronide + UDP | cytosol | 2.4.1.17 | UGT2B10 or UGT2A3 or UGT2B28 or UGT3A1 or UGT2B4 or UGT1A6 or UGT3A2 or UGT2B7 or UGT2A1 or UGT2B15 or UGT2B17 or UGT2B11 or UGT1A5 or UGT1A9 or UGT1A1 or UGT1A8 or UGT1A10 or UGT1A3 or UGT1A7 or UGT1A4 | 8295481
MAR06672 | 13-cis-retinal → retinal | cytosol | - | - | 9647871 Closed in the default model.
MAR06674 | 13-cis-retinal + H2O + NAD+ → 2 H+ + NADH + retinoate | endoplasmic reticulum | 1.2.1.36 | ALDH1A2 or ALDH1A1 | 10559215 Closed in the default model.
MAR06675 | 13-cis-retinal + H2O + NAD+ ⇌ 13-cis-retinoate + 2 H+ + NADH | cytosol | 1.2.1.36 | ALDH1A2 or ALDH1A1 | 10559215, 11007799
MAR06661 | 13-cis-retinoate → retinoate | cytosol | - | GSTM1 | 9647871 Closed in the default model.
MAR06679 | 13-cis-retinoate + UDP-glucuronate → 13-cis-retinoyl-glucuronide + UDP | cytosol | 2.4.1.17 | UGT2B10 or UGT2A3 or UGT2B28 or UGT3A1 or UGT2B4 or UGT1A6 or UGT3A2 or UGT2B7 or UGT2A1 or UGT2B15 or UGT2B17 or UGT2B11 or UGT1A5 or UGT1A9 or UGT1A1 or UGT1A8 or UGT1A10 or UGT1A3 or UGT1A7 or UGT1A4 | 10702251
MAR06687 | 13-cis-retinoate + H+ + NADPH + O2 → 5,8-epoxy-13-cis-retinoate + H2O + NADP+ | cytosol | 1.14.-.- | CYP26B1 | 11221542
MAR06676 | 13-cis-retinal + H2O + NAD+ → 13-cis-retinoate + 2 H+ + NADH | endoplasmic reticulum | 1.2.1.36 | ALDH1A2 or ALDH1A1 | 10559215, 11007799 Closed in the default model.
MAR06662 | 13-cis-retinoate → retinoate | endoplasmic reticulum | - | - | 9647871 Closed in the default model.
MAR06680 | 13-cis-retinoate + UDP-glucuronate → 13-cis-retinoyl-beta-D-glucuronide + UDP | endoplasmic reticulum | 2.4.1.17 | UGT2B10 or UGT2A3 or UGT2B28 or UGT3A1 or UGT2B4 or UGT1A6 or UGT3A2 or UGT2B7 or UGT2A1 or UGT2B15 or UGT2B17 or UGT2B11 or UGT1A5 or UGT1A9 or UGT1A1 or UGT1A8 or UGT1A10 or UGT1A3 or UGT1A7 or UGT1A4 | 10702251
MAR06682 | 13-cis-retinoate + H+ + NADPH + O2 → 4-oxo-13-cis-retinoate + H2O + NADP+ | endoplasmic reticulum | 1.14.-.- | CYP26B1 | 12091498, 10823918
MAR08717 | 13-cis-retinoate + UDP-glucuronate → 13-cis-retinoyl-glucuronide + UDP | endoplasmic reticulum | 2.4.1.17 | UGT1A1 or UGT1A8 or UGT1A10 | - Closed in the default model.
MAR06677 | 13-cis-retinal + H+ + NADPH + O2 → 4-OH-13-cis-retinal + H2O + NADP+ | cytosol | 1.14.-.- | CYP26A1 | 9647871
MAR06678 | 13-cis-retinal + H+ + NADPH + O2 → 4-OH-13-cis-retinal + H2O + NADP+ | endoplasmic reticulum | 1.14.-.- | CYP26A1 | 9647871
MAR06692 | A2PE-H2 + FAD ⇌ A2PE + FADH2 | cytosol | - | - | -
MAR06693 | A2PE + H2O ⇌ H+ + N-retinylidene-N-retinylethanolamine + phosphatidate-LD-PE pool | cytosol | - | - | -
MAR08697 | beta-carotene + O2 → 2 retinal | cytosol | 3.1.6.14 | BCO1 | -
MAR08699 | 13-cis-retinal + H2O + NADP+ → 13-cis-retinoate + 2 H+ + NADPH | cytosol | - | - | - Closed in the default model.
MAR08702 | 9-cis-retinal → retinal | cytosol | - | - | - Closed in the default model.

Genes: RDH11, DHRS9, RDH8, RDH10, RDH12, DHRS3, HSD17B6, RDH5, ADHFE1, SDR16C5, ADH6, ADH1A, ADH7, ADH1B, ADH5, ADH4, ADH1C, CYP26A1, PNPLA4, LIPE, PNPLA3, LIPG, AADAC, DAGLA, RBP4, CES5A, DAGLB, LIPC, CEL, CES3, CES2, PNLIP, PNPLA2, LIPF, PNLIPRP1, CES1, PNLIPRP3, PNLIPRP2, RPE65, RDH16, RLBP1, DHRS4, DHRS4L2, RBP3, CYP26B1, RBP2, RBP1, ALDH1A2, ALDH1A1, CYP1A2, CYP3A43, CYP2D6, CYP3A5, CYP2C18, CYP2E1, CYP2J2, CYP19A1, CYP1B1, CYP2C9, CYP2C8, CYP1A1, CYP4B1, CYP2U1, CYP3A4, CYP3A7, CYP2C19, CYP2S1, CYP4F11, CYP4Z1, CYP4F12, CYP4X1, CYP4F8, CYP2B6, CYP2F1, CYP2A13, CYP2A7, CYP2A6, GSTM1, UGT2B10, UGT2A3, UGT2B28, UGT3A1, UGT2B4, UGT1A6, UGT3A2, UGT2B7, UGT2A1, UGT2B15, UGT2B17, UGT2B11, UGT1A5, UGT1A9, UGT1A1, UGT1A8, UGT1A10, UGT1A3, UGT1A7, UGT1A4, BCO1